blankName (saracardoso/Metabolic_Models): Tyrosine metabolism
Organism: Homo sapiens
53 reactions and 40 genes.

reaction | equation | compartment | EC | gene rule | PMID
MAR04681 | H+ + phenylalanine => CO2 + phenethylamine | cytosol | 4.1.1.28 | DDC | - Closed in the default model.
MAR04682 | H2O + O2 + phenethylamine => H+ + H2O2 + NH3 + phenylacetaldehyde | cytosol | 1.4.3.4, 1.4.3.21 | AOC1 or MAOB or AOC3 or AOC2 or MAOA | - Closed in the default model.
MAR04683 | H2O + NAD+ + phenylacetaldehyde => 2 H+ + NADH + phenylacetate | cytosol | 1.2.1.5, 1.2.1.39 | ALDH3B1 or ALDH3A1 or ALDH3B2 or ALDH1A3 | 15230339 Closed in the default model.
MAR04686 | 2 H+ + NADPH + phenylacetate => H2O + NADP+ + phenylacetaldehyde | cytosol | 1.2.1.5 | ALDH3B1 or ALDH3A1 or ALDH3B2 or ALDH1A3 | 17379813, 18621017 Closed in the default model.
Formation of Tyraminium | H+ + NADPH + O2 + phenethylamine => H2O + NADP+ + tyramine | cytosol | - | - | 23683503 Closed in the default model.
MAR08535 | PAPS + tyramine => H+ + PAP + tyramine-O-sulfate | cytosol | 2.8.2.1 | SULT1A1 or SULT1A2 or SULT1A4 or SULT1A3 | - Closed in the default model.
Formation of Dopamine | H+ + NADPH + O2 + tyramine => dopamine + H2O + NADP+ | cytosol | - | - | 23683503 Closed in the default model.
MAR07689 | dopamine + PAPS => dopamine-3-O-sulfate + H+ + PAP | cytosol | 2.8.2.1 | SULT1A1 or SULT1A2 or SULT1A4 or SULT1A3 | -
Dopamine 4-O-Sulfotransferase | dopamine + PAPS => H+ + PAP + Dopamine 4-O-Sulphate | cytosol | 2.8.2.1 | SULT1A1 or SULT1A3 | 23683503
Dopamine 4-O-Glucuronidation | dopamine + UDP-glucuronate => H+ + UDP + Dopamine-4-O-Glucuronide | cytosol | 2.4.1.17 | (CHPF and CHSY1) or CSGALNACT1 or CSGALNACT2 or CHSY3 | 19116261 Closed in the default model.
Dopamine 3-O-Glucuronidation | dopamine + UDP-glucuronate => H+ + UDP + Dopamine-3-O-Glucuronide | cytosol | 2.4.1.17 | (CHPF and CHSY1) or CSGALNACT1 or CSGALNACT2 or CHSY3 | 23683503 Closed in the default model.
Tyrosinase: Dopamine Oxidation | 2 dopamine + O2 => 2 dopamine-O-quinone + 2 H2O | cytosol | 1.14.18.1 | TYR | 10563835 Closed in the default model.
Dopamine-O-Quinone Cysteine Addition | cysteine + dopamine-O-quinone => 5-S-Cysteinyldopamine | cytosol | - | - | 9952424 Closed in the default model.
MAR04702 | homogentisate + NADPH + O2 => CO2 + gentisate aldehyde + H2O + NADP+ | cytosol | 4.1.1.- | - | -
MAR04703 | gentisate aldehyde + H2O + NAD+ => 2,5-dihydroxybenzoate + 2 H+ + NADH | cytosol | 1.2.1.29 | AOX1 | 11569919, 16143537 Closed in the default model.
MAR04704 | gentisate aldehyde + H2O + O2 => 2,5-dihydroxybenzoate + H+ + H2O2 | cytosol | 1.2.3.1 | AOX1 | 11569919, 16143537
MAR07701 | H+ + NADPH + O2 => H2O2 + NADP+ | cytosol | 1.11.1.-, 1.6.3.1 | DUOX1 or DUOX2 | - Closed in the default model.
MAR08094 | noradrenaline + PAPS => H+ + norepinephrine sulfate + PAP | cytosol | - | SULT1A3 | -
MAR08529 | H2O + methylamine + O2 => formaldehyde + H+ + H2O2 + NH3 | cytosol | 1.4.3.6, 1.4.3.21, 1.4.3.22 | AOC1 or AOC3 or AOC2 | - Closed in the default model.
MAR03935 | formaldehyde + GSH <=> hydroxymethylglutathione | cytosol | 4.4.1.22 | HMGCL | -
MAR08530 | formaldehyde + GSH + NAD+ => formylglutathione + H+ + NADH | cytosol | 1.1.1.1 | ADHFE1 or ADH6 or ADH1A or ADH7 or ADH1B or ADH5 or ADH4 or ADH1C | - Closed in the default model.
MAR08534 | PAPS + triiodothyronine => 3,5,3-triiodothyronine-4-sulfate + H+ + PAP | cytosol | 2.8.2.1 | SULT1A1 or SULT1A2 or SULT1A4 or SULT1A3 | - Closed in the default model.
MAR08537 | O2 + tetrahydrobiopterin + tyrosine => 4alpha-hydroxytetrahydrobiopterin + L-dopa | cytosol | 1.14.16.2 | TH | - Closed in the default model.
MAR08542 | 2 L-dopa + O2 => 2 H2O + 2 L-dopaquinone | cytosol | 1.14.18.1 | TYR | - Closed in the default model.
MAR08541 | O2 + 2 tyrosine => 2 L-dopa | cytosol | 1.14.18.1 | TYR | - Closed in the default model.
Methylamine Oxidase | H2O + methylamine + O2 => formaldehyde + H2O2 + NH4+ | cytosol | 1.4.3.6 | AOC1 or AOC3 or AOC2 | 11136547, 14715500, 9131641 Closed in the default model.
Acetylation of Tyrosine | acetyl-CoA + tyrosine => CoA + H+ + N-Acetyl-Tyrosine | mitochondria | 2.3.1.1 | - | 7705801, 2507878, 11005799 Closed in the default model.
Alternative Route for Formation of Succinylacetone, from Fumarylacetoacetate | fumarylacetoacetate + H+ + NADH => NAD+ + Succinyl-Acetoacetate | cytosol | - | - | 270706, 8790725, 12052898, 16448836, 7246125, 8776026 Closed in the default model.
Alternative Route for Formation of Succinylacetone, from Succinyl-Acetoacetate | H+ + Succinyl-Acetoacetate => CO2 + Succinylacetone | cytosol | - | - | 270706, 8790725, 12052898, 16448836, 7246125, 8776026
Alternative Route for Formation of Succinylacetone, from Maleylacetoacetate | 4-maleylacetoacetate + H+ + NADH => NAD+ + Succinyl-Acetoacetate | cytosol | - | - | 270706, 8790725, 12052898, 16448836, 7246125, 8776026
Formation of Vanilpyruvic Acid from Vanilalanine | 3-O-methyldopa + AKG => glutamate + Vanilpyruvic Acid | cytosol | 2.6.1.2 | GPT2 or GPT | - Closed in the default model.
Formation of Vanil-Lactate | H+ + NADH + Vanilpyruvic Acid => NAD+ + Vanil-Lactate | cytosol | - | - | - Closed in the default model.
Acetylation of 3-Methoxy-Tyrosine | acetyl-CoA + 3-O-methyldopa => CoA + H+ + N-Acetylvanilalanine | mitochondria | - | - | - Closed in the default model.
3, 4-Dihydroxyphenylethanol:NADP+ Reductase | 3,4-dihydroxyphenylacetaldehyde + H+ + NADPH => NADP+ + 3,4-Dihydroxyphenylethanol | cytosol | 1.1.1.2 | AKR1A1 | 10797558
Gamma-Glutamyltransferase | H2O + 5-S-glutathionyl-L-dopa => glutamate + 5-S-Cysteinylglycine Dopa | extracellular | 2.3.2.2 | GGT5 | 9195564 Closed in the default model.
Cysteinylglycine Dipeptidase | H2O + 5-S-Cysteinylglycine Dopa => glycine + 5-S-cysteinyldopa | extracellular | - | - | 9195564 Closed in the default model.
MAR04685 | H2O + NAD+ + phenylacetaldehyde => 2 H+ + NADH + phenylacetate | mitochondria | 1.2.1.5, 1.2.1.39 | ALDH3B1 or ALDH3A1 or ALDH3B2 or ALDH1A3 | 15230339 Closed in the default model.
MAR04687 | 2 H+ + NADPH + phenylacetate => H2O + NADP+ + phenylacetaldehyde | mitochondria | 1.2.1.5 | ALDH3B1 or ALDH3A1 or ALDH3B2 or ALDH1A3 | 17379813, 18621017 Closed in the default model.
MAR06988 | 2 H+ + H2O2 + 2 iodide => 2 H2O + iodine | cytosol | 1.11.1.8 | TPO | -
MAR08543 | 3-iodo-L-tyrosine + iodine => 3,5-diiodo-L-tyrosine + H+ + iodide | cytosol | 1.11.1.8 | TPO | -
MAR08544 | iodine + tyrosine => 3-iodo-L-tyrosine + H+ + iodide | cytosol | 1.11.1.8 | TPO | -
MAR08533 | 2 2-carboxy-2,3-dihydro-5,6-dihydroxyindole + O2 => 2 H2O + 2 L-dopachrome | cytosol | 1.14.18.1 | TYR | - Closed in the default model.
MAR09733 | H+ + L-dopachrome => CO2 + 5,6-dihydroxyindole | cytosol | - | - | - Closed in the default model.
MAR09734 | O2 + 2 5,6-dihydroxyindole => 2 H2O + 2 indole-5,6-quinone | cytosol | 1.14.18.1 | TYR | - Closed in the default model.
MAR08540 | 5,6-dihydroxyindole-2-carboxylate + O2 + indole-5,6-quinone => H2O + eumelanin | cytosol | - | - | - Closed in the default model.
RE3198C | H+ + L-dopachrome + NADH => 2-carboxy-2,3-dihydro-5,6-dihydroxyindole + NAD+ | cytosol | - | - | 11744399 Closed in the default model.
L-Dopachrome Decarboxylation | H+ + L-dopachrome => CO2 + dopaminochrome | cytosol | - | - | 23683503 Closed in the default model.
Tyrosinase: 5, 6-Dihydroxyindole Oxygen Oxidoreductase | 2 dopaminochrome + O2 => 2 H2O + 2 indole-5,6-quinone | cytosol | 1.14.18.1 | TYR | 24548101 Closed in the default model.
Leukoaminochrome Autoxidation | leukoaminochrome + O2 => H2O2 + 2,3-Dihydro-1H-Indole-5,6-Dione | cytosol | - | - | 22966478 Closed in the default model.
Dt-Diaphorase: NADP Quinone Oxireductase | H+ + NADPH + 2,3-Dihydro-1H-Indole-5,6-Dione => leukoaminochrome + NADP+ | cytosol | - | NQO1 | 22966478 Closed in the default model.
Dt-Diaphorase: NAD Quinone Oxireductase | H+ + NADH + 2,3-Dihydro-1H-Indole-5,6-Dione => leukoaminochrome + NAD+ | cytosol | - | NQO1 | 22966478 Closed in the default model.
2, 3-Dihydro-1H-Indole-5, 6-Dione Tautomerization | 2,3-Dihydro-1H-Indole-5,6-Dione => dopaminochrome | cytosol | - | - | - Closed in the default model.
2, 3-Dihydro-1H-Indole-5, 6-Dione Glutathione Conjugation | GSH + 2,3-Dihydro-1H-Indole-5,6-Dione => 4-S-Glutathionyl-5,6-Dihydroxyindoline | cytosol | 2.5.1.18 | GSTM2 | 24548101 Closed in the default model.